Carnitine shuttle (cytosolic) in Homo sapiens
Subsystem of blankName (kaist-sbml/BtaSBML2964), a genome-scale metabolic model of Homo sapiens. It holds 57 reactions and 3 genes.

- CoA + O-acetylcarnitine <=> acetyl-CoA + L-carnitine in the cytosol. Acetyl-CoA:carnitine O-acetyltransferase (EC 2.3.1.21), encoded by CPT1A or CPT1B or CPT1C. PMID 14598172, 2351134, 6361812, 8132483.
- butyryl-CoA + L-carnitine <=> CoA + O-butanoylcarnitine in the cytosol. MAR00159 (EC 2.3.1.21), encoded by CPT1A or CPT1B or CPT1C. PMID 12133002, 4475632, 5810070.
- CoA + O-propanoylcarnitine <=> L-carnitine + propanoyl-CoA in the cytosol. MAR02594 (EC 2.3.1.21), encoded by CPT1A or CPT1B or CPT1C. PMID 12133002, 4475632, 5810070.
- CoA + malonyl-carnitin <=> L-carnitine + malonyl-CoA in the cytosol. palmitoyl-CoA:L-carnitine O-palmitoyltransferase (EC 2.3.1.21), encoded by CPT1A or CPT1B or CPT1C. PMID 1735445, 1988962, 2355017, 6361812, 7892212.
- CoA + dodecanoylcarnitine <=> lauroyl-CoA + L-carnitine in the cytosol. MAR02602 (EC 2.3.1.21), encoded by CPT1A or CPT1B or CPT1C.
- CoA + tridecanoylcarnitine <=> L-carnitine + tridecanoyl-CoA in the cytosol. MAR02605 (EC 2.3.1.21), encoded by CPT1A or CPT1B or CPT1C.
- CoA + tetradecanoylcarnitine <=> L-carnitine + myristoyl-CoA in the cytosol. MAR02608 (EC 2.3.1.21), encoded by CPT1A or CPT1B or CPT1C.
- (9E)-tetradecenoyl-CoA + L-carnitine <=> CoA + tetradecenoylcarnitine(5) in the cytosol. MAR02611 (EC 2.3.1.21), encoded by CPT1A or CPT1B or CPT1C.
- (7Z)-tetradecenoyl-CoA + L-carnitine <=> CoA + tetradecenoylcarnitine(7) in the cytosol. MAR02614 (EC 2.3.1.21), encoded by CPT1A or CPT1B or CPT1C.
- 5-tetradecenoyl-CoA + L-carnitine <=> CoA + tetradecenoylcarnitine(9) in the cytosol. MAR02620 (EC 2.3.1.21), encoded by CPT1A or CPT1B or CPT1C.
- CoA + pentadecanoylcarnitine <=> L-carnitine + pentadecanoyl-CoA in the cytosol. MAR02623 (EC 2.3.1.21), encoded by CPT1A or CPT1B or CPT1C.
- CoA + L-palmitoylcarnitine <=> L-carnitine + palmitoyl-CoA in the cytosol. palmitoyl-CoA:L-carnitine O-palmitoyltransferase (EC 2.3.1.21), encoded by CPT1A or CPT1B or CPT1C. PMID 1735445, 1988962, 2355017, 6361812, 7892212, 14517221, 9691089, 11790793, 14711372, 11356169, 9344464.
- 7-hexadecenoyl-CoA + L-carnitine <=> CoA + hexadecenoylcarnitine(9) in the cytosol. MAR02633 (EC 2.3.1.21), encoded by CPT1A or CPT1B or CPT1C.
- CoA + palmitoleoyl-carnitine <=> L-carnitine + palmitoleoyl-CoA in the cytosol. palmitoyl-CoA:L-carnitine O-palmitoyltransferase (EC 2.3.1.21), encoded by CPT1A or CPT1B or CPT1C. PMID 1735445, 1988962, 2355017, 6361812, 7892212.
- CoA + heptadecanoylcarnitine <=> heptadecanoyl-CoA + L-carnitine in the cytosol. MAR02642 (EC 2.3.1.21), encoded by CPT1A or CPT1B or CPT1C.
- (10Z)-heptadecenoyl-CoA + L-carnitine <=> CoA + heptadecenoylcarnitine(7) in the cytosol. MAR02648 (EC 2.3.1.21), encoded by CPT1A or CPT1B or CPT1C.
- 9-heptadecenoyl-CoA + L-carnitine <=> CoA + heptadecenoylcarnitine(8) in the cytosol. MAR02651 (EC 2.3.1.21), encoded by CPT1A or CPT1B or CPT1C.
- CoA + stearoylcarnitine <=> L-carnitine + stearoyl-CoA in the cytosol. MAR02654 (EC 2.3.1.21), encoded by CPT1A or CPT1B or CPT1C.
- (13Z)-octadecenoyl-CoA + L-carnitine <=> CoA + octadecenoylcarnitine(5) in the cytosol. MAR02657 (EC 2.3.1.21), encoded by CPT1A or CPT1B or CPT1C.
- CoA + octadecenoylcarnitine(7) <=> cis-vaccenoyl-CoA + L-carnitine in the cytosol. MAR02660 (EC 2.3.1.21), encoded by CPT1A or CPT1B or CPT1C.
- CoA + L-oleoylcarnitine <=> L-carnitine + oleoyl-CoA in the cytosol. MAR02663 (EC 2.3.1.21), encoded by CPT1A or CPT1B or CPT1C. PMID 1735445, 1988962, 2355017, 6361812, 7892212.
- (9E)-octadecenoyl-CoA + L-carnitine <=> (9E)-octadecenoylcarnitine + CoA in the cytosol. MAR02666 (EC 2.3.1.21), encoded by CPT1A or CPT1B or CPT1C.
- (7Z)-octadecenoyl-CoA + L-carnitine <=> CoA + octadecenoylcarnitine(11) in the cytosol. MAR02669 (EC 2.3.1.21), encoded by CPT1A or CPT1B or CPT1C.
- (6Z,9Z)-octadecadienoyl-CoA + L-carnitine <=> (6Z,9Z)-octadecadienoylcarnitine + CoA in the cytosol. MAR02672 (EC 2.3.1.21), encoded by CPT1A or CPT1B or CPT1C.
- CoA + nonadecanoylcarnitine <=> L-carnitine + nonadecanoyl-CoA in the cytosol. MAR02675 (EC 2.3.1.21), encoded by CPT1A or CPT1B or CPT1C.
- CoA + eicosanoylcarnitine <=> eicosanoyl-CoA + L-carnitine in the cytosol. MAR02678 (EC 2.3.1.21), encoded by CPT1A or CPT1B or CPT1C.
- (13Z)-eicosenoyl-CoA + L-carnitine <=> CoA + eicosenoylcarnitine(7) in the cytosol. MAR02681 (EC 2.3.1.21), encoded by CPT1A or CPT1B or CPT1C.
- (11Z)-eicosenoyl-CoA + L-carnitine <=> CoA + eicosenoylcarnitine(9) in the cytosol. MAR02684 (EC 2.3.1.21), encoded by CPT1A or CPT1B or CPT1C.
- 9-eicosenoyl-CoA + L-carnitine <=> CoA + eicosenoylcarnitine(11) in the cytosol. MAR02687 (EC 2.3.1.21), encoded by CPT1A or CPT1B or CPT1C.
- (8Z,11Z)-eicosadienoyl-CoA + L-carnitine <=> (8Z,11Z)-eicosadienoylcarnitine + CoA in the cytosol. MAR02690 (EC 2.3.1.21), encoded by CPT1A or CPT1B or CPT1C.
- (5Z,8Z,11Z)-eicosatrienoyl-CoA + L-carnitine <=> (5Z,8Z,11Z)-eicosatrienoylcarnitine + CoA in the cytosol. MAR02693 (EC 2.3.1.21), encoded by CPT1A or CPT1B or CPT1C.
- CoA + heneicosanoylcarnitine <=> heneicosanoyl-CoA + L-carnitine in the cytosol. MAR02699 (EC 2.3.1.21), encoded by CPT1A or CPT1B or CPT1C.
- CoA + docosanoylcarnitine <=> docosanoyl-CoA + L-carnitine in the cytosol. MAR02702 (EC 2.3.1.21), encoded by CPT1A or CPT1B or CPT1C.
- (13Z)-docosenoyl-CoA + L-carnitine <=> CoA + docosenoylcarnitine in the cytosol. MAR02705 (EC 2.3.1.21), encoded by CPT1A or CPT1B or CPT1C.
- (11Z)-docosenoyl-CoA + L-carnitine <=> CoA + docosenoylcarnitine(11) in the cytosol. MAR02708 (EC 2.3.1.21), encoded by CPT1A or CPT1B or CPT1C.
- CoA + octadecatrienoylcarnitine <=> L-carnitine + linolenoyl-CoA in the cytosol. MAR02711 (EC 2.3.1.21), encoded by CPT1A or CPT1B or CPT1C.
- (6Z,9Z,12Z,15Z)-octadecatetraenoyl-CoA + L-carnitine <=> (6Z,9Z,12Z,15Z)-octadecatetraenoylcarnitine + CoA in the cytosol. MAR02714 (EC 2.3.1.21), encoded by CPT1A or CPT1B or CPT1C.
- (8Z,11Z,14Z,17Z)-eicosatetraenoyl-CoA + L-carnitine <=> (8Z,11Z,14Z,17Z)-eicosatetraenoylcarnitine + CoA in the cytosol. MAR02717 (EC 2.3.1.21), encoded by CPT1A or CPT1B or CPT1C.
- (5Z,8Z,11Z,14Z,17Z)-eicosapentaenoyl-CoA + L-carnitine <=> (5Z,8Z,11Z,14Z,17Z)-eicosapentaenoylcarnitine + CoA in the cytosol. MAR02720 (EC 2.3.1.21), encoded by CPT1A or CPT1B or CPT1C.
- (7Z,10Z,13Z,16Z,19Z)-docosapentaenoyl-CoA + L-carnitine <=> (7Z,10Z,13Z,16Z,19Z)-docosapentaenoylcarnitine + CoA in the cytosol. MAR02726 (EC 2.3.1.21), encoded by CPT1A or CPT1B or CPT1C.
- (4Z,7Z,10Z,13Z,16Z,19Z)-docosahexaenoyl-CoA + L-carnitine <=> CoA + docosahexaenoylcarnitine in the cytosol. MAR02730 (EC 2.3.1.21), encoded by CPT1A or CPT1B or CPT1C.
- (11Z,14Z,17Z)-eicosatrienoyl-CoA + L-carnitine <=> (11Z,14Z,17Z)-eicosatrienoylcarnitine + CoA in the cytosol. MAR02733 (EC 2.3.1.21), encoded by CPT1A or CPT1B or CPT1C.
- 13,16,19-docosatrienoyl-CoA + L-carnitine <=> 13,16,19-docosatrienoylcarnitine + CoA in the cytosol. MAR02736 (EC 2.3.1.21), encoded by CPT1A or CPT1B or CPT1C.
- 10,13,16,19-docosatetraenoyl-CoA + L-carnitine <=> 10,13,16,19-docosatetraenoylcarnitine + CoA in the cytosol. MAR02739 (EC 2.3.1.21), encoded by CPT1A or CPT1B or CPT1C.
- CoA + linoleic-carnitine <=> L-carnitine + linoleoyl-CoA in the cytosol. palmitoyl-CoA:L-carnitine O-palmitoyltransferase (EC 2.3.1.21), encoded by CPT1A or CPT1B or CPT1C. PMID 1735445, 1988962, 2355017, 6361812, 7892212.
- CoA + gamma-linolenoylcarnitine <=> gamma-linolenoyl-CoA + L-carnitine in the cytosol. MAR02746 (EC 2.3.1.21), encoded by CPT1A or CPT1B or CPT1C.
- CoA + eicosatrienoylcarnitine <=> dihomo-gamma-linolenoyl-CoA + L-carnitine in the cytosol. MAR02752 (EC 2.3.1.21), encoded by CPT1A or CPT1B or CPT1C.
- arachidonyl-carnitine + CoA <=> arachidonyl-CoA + L-carnitine in the cytosol. palmitoyl-CoA:L-carnitine O-palmitoyltransferase (EC 2.3.1.21), encoded by CPT1A or CPT1B or CPT1C. PMID 1735445, 1988962, 2355017, 6361812, 7892212.
- (7Z,10Z,13Z,16Z)-docosatetraenoyl-CoA + L-carnitine <=> CoA + ocosatetraenoylcarnitine in the cytosol. MAR02759 (EC 2.3.1.21), encoded by CPT1A or CPT1B or CPT1C.
- (4Z,7Z,10Z,13Z,16Z)-docosapentaenoyl-CoA + L-carnitine <=> (4Z,7Z,10Z,13Z,16Z)-docosapentaenoylcarnitine + CoA in the cytosol. MAR02762 (EC 2.3.1.21), encoded by CPT1A or CPT1B or CPT1C.
- (11Z,14Z)-eicosadienoyl-CoA + L-carnitine <=> CoA + eicosadienoylcarnitine in the cytosol. MAR02768 (EC 2.3.1.21), encoded by CPT1A or CPT1B or CPT1C.
- (13Z,16Z)-docosadienoyl-CoA + L-carnitine <=> (13Z,16Z)-docosadienoylcarnitine + CoA + H+ in the cytosol. MAR02771 (EC 2.3.1.21), encoded by CPT1A or CPT1B or CPT1C.
- 10,13,16-docosatrienoyl-CoA + L-carnitine <=> 10,13,16-docosatrienoylcarnitine + CoA in the cytosol. MAR02774 (EC 2.3.1.21), encoded by CPT1A or CPT1B or CPT1C.
- 12,15,18,21-tetracosatetraenoyl-CoA + L-carnitine <=> 12,15,18,21-tetracosatetraenoylcarnitine + CoA in the cytosol. MAR02877 (EC 2.3.1.21), encoded by CPT1A or CPT1B or CPT1C.
- CoA + L-octanoylcarnitine <=> L-carnitine + octanoyl-CoA in the cytosol. Octanoyl-CoA:L-carnitine O-octanoyltransferase (EC 2.3.1.21), encoded by CPT1A or CPT1B or CPT1C. PMID 1735445, 1988962, 2355017, 6361812, 7892212.
- 4(R),8-dimethyl-nonanoyl-CoA + L-carnitine <=> 4,8-dimethylnonanoylcarnitine + CoA in the cytosol. MAR03521, no gene assigned.
- 2(S),6-dimethyl-heptanoyl-CoA + L-carnitine <=> 2,6-dimethylheptanoyl-carnitine + CoA in the cytosol. MAR08419, no gene assigned.

Genes: CPT1A, CPT1B, CPT1C